One subsystem of Path2Models BMID000000141191, a genome-scale metabolic model of Acidaminococcus fermentans (strain ATCC 25085 / DSM 20731 / VR4): 27 reactions and 35 genes.
The model assigns no subsystems; reactions are grouped by the KEGG pathway of their KEGG reaction, so a group may be only a fragment of its pathway. Arrows are two-way because the pipeline did not curate directions.

1. D-mannose 6-phosphate 1,6-phosphomutase, EC 5.4.2.8
   alpha-D-mannose 1-phosphate(2-) ⇌ D-mannopyranose 6-phosphate(2-)  (intracellular)
   Genes: ACFER_RS09945 or MetaCyc_GHUL_2020_MONOMER
   KEGG R01818

2. D-mannose-6-phosphate aldose-ketose-isomerase, EC 5.3.1.8
   beta-D-fructofuranose 6-phosphate(2-) ⇌ D-mannopyranose 6-phosphate(2-)  (intracellular)
   KEGG R00772, R01819

3. UDP-glucose 4-epimerase, EC 5.1.3.2
   UDP-D-glucose(2-) ⇌ UDP-alpha-D-galactose  (intracellular)
   Genes: galE or MetaCyc_GHUL_2019_MONOMER
   KEGG R00291

4. UDP-glucuronate 4-epimerase, EC 5.1.3.6
   UDP-alpha-D-galacturonate ⇌ UDP-alpha-D-glucuronate(3-)  (intracellular)
   Genes: ACFER_RS02640
   KEGG R01385

5. UDP-glucose:NAD+ 6-oxidoreductase, EC 1.1.1.22
   H2O + UDP-D-glucose(2-) + 2 NAD(+) ⇌ 3 H(+) + 2 NADH(2-) + UDP-alpha-D-glucuronate(3-)  (intracellular)
   Genes: ACFER_RS02635 or ACFER_RS03000 or MetaCyc_GHUL_527_MONOMER
   KEGG R00286

6. UDP-N-acetylmuramate:NADP+ oxidoreductase, EC 1.1.1.158
   H(+) + NADH(2-) + UDP-N-acetyl-3-O-(1-carboxylatovinyl)-alpha-D-glucosamine ⇌ UDP-N-acetyl-alpha-D-muramate + NAD(+)  (intracellular)
   Genes: murB
   KEGG R03191

7. UDP-N-acetylmuramate:NADP+ oxidoreductase, EC 1.1.1.158
   H(+) + UDP-N-acetyl-3-O-(1-carboxylatovinyl)-alpha-D-glucosamine + NADPH ⇌ NADP(+) + UDP-N-acetyl-alpha-D-muramate  (intracellular)
   Genes: murB or MetaCyc_GHUL_875_MONOMER
   KEGG R03192

8. UDP-N-acetyl-D-glucosamine 2-epimerase, EC 3.2.1.-, 3.2.1.183, 5.1.3.14
   H2O + UDP-N-acetyl-alpha-D-glucosamine(2-) ⇌ H(+) + UDP + N-acetyl-alpha-D-mannosamine  (intracellular)
   Genes: wecB
   KEGG R00414

9. N-Acetyl-D-glucosamine-6-phosphate amidohydrolase, EC 3.5.1.25
   H2O + N-acetyl-D-glucosamine 6-phosphate ⇌ acetate + 2-ammonio-2-deoxy-D-glucopyranose 6-phosphate(1-)  (intracellular)
   Genes: nagA or MetaCyc_GHUL_143_MONOMER
   KEGG R02059

10. L-glutamine:D-fructose-6-phosphate isomerase (deaminating), EC 2.6.1.16
   L-glutamine zwitterion + beta-D-fructofuranose 6-phosphate(2-) ⇌ 2-ammonio-2-deoxy-D-glucopyranose 6-phosphate(1-) + L-glutamate  (intracellular)
   Genes: glmS or ACFER_RS00715 or MetaCyc_GHUL_979_MONOMER
   KEGG R00768

11. D-Glucosamine 1-phosphate 1,6-phosphomutase, EC 5.4.2.10, 5.4.2.2
   alpha-D-glucosamine 1-phosphate(1-) ⇌ 2-ammonio-2-deoxy-D-glucopyranose 6-phosphate(1-)  (intracellular)
   Genes: glmM or MetaCyc_GHUL_978_MONOMER
   KEGG R02060

12. D-glucosamine-6-phosphate aminohydrolase (ketol isomerizing), EC 3.5.99.6
   H2O + 2-ammonio-2-deoxy-D-glucopyranose 6-phosphate(1-) ⇌ NH4(+) + beta-D-fructofuranose 6-phosphate(2-)  (intracellular)
   Genes: ACFER_RS00715 or glmS
   KEGG R00765

13. alpha-D-Glucose 6-phosphate ketol-isomerase, EC 5.3.1.9
   beta-D-fructofuranose 6-phosphate(2-) ⇌ alpha-D-glucose 6-phosphate(2-)  (intracellular)
   Genes: ACFER_RS03105 or MetaCyc_GHUL_626_MONOMER
   KEGG R02740

14. Protein-N(pai)-phosphohistidine:sugar N(pai)-phosphotransferase, EC 2.7.1.69
   2 H(+) + alpha-D-glucose 6-phosphate(2-) + Protein histidine ⇌ D-glucopyranose + Protein N(pi)-phospho-L-histidine  (intracellular)
   Genes: ACFER_RS02410
   KEGG R02738

15. Protein-N(pai)-phosphohistidine:sugar N(pai)-phosphotransferase, EC 2.7.1.69
   2 H(+) + N-acetyl-beta-muramate 6-phosphate + Protein histidine ⇌ N-acetylmuramate + Protein N(pi)-phospho-L-histidine  (intracellular)
   Genes: ACFER_RS02410
   KEGG R08559

16. alpha-D-Glucose 1-phosphate 1,6-phosphomutase, EC 5.4.2.10, 5.4.2.2, 5.4.2.5, 5.4.2.6, 5.4.2.8
   alpha-D-glucose 6-phosphate(2-) ⇌ alpha-D-glucose 1-phosphate(2-)  (intracellular)
   Genes: MetaCyc_GHUL_978_MONOMER
   KEGG R00959

17. UTP:alpha-D-glucose-1-phosphate uridylyltransferase, EC 2.7.7.9
   H(+) + diphosphate(3-) + UDP-D-glucose(2-) ⇌ H(+) + UTP (3-) + alpha-D-glucose 1-phosphate(2-)  (intracellular)
   Genes: galU or MetaCyc_GHUL_1500_MONOMER
   KEGG R00289

18. ATP:alpha-D-glucose-1-phosphate adenylyltransferase, EC 2.7.7.27
   H(+) + ATP + alpha-D-glucose 1-phosphate(2-) ⇌ diphosphate(3-) + ADP-D-glucose  (intracellular)
   Genes: ACFER_RS02120 or glgD or MetaCyc_GHUL_424_MONOMER or MetaCyc_GHUL_425_MONOMER
   KEGG R00948

19. UTP:N-acetyl-alpha-D-glucosamine-1-phosphate uridylyltransferase, EC 2.7.7.23
   H(+) + diphosphate(3-) + UDP-N-acetyl-alpha-D-glucosamine(2-) ⇌ H(+) + UTP (3-) + N-acetyl-alpha-D-glucosamine 1-phosphate(2-)  (intracellular)
   Genes: glmU or MetaCyc_GHUL_1503_MONOMER
   KEGG R00416

20. Acetyl-CoA:D-glucosamine-1-phosphate N-acetyltransferase, EC 2.3.1.157
   H(+) + CoA + N-acetyl-alpha-D-glucosamine 1-phosphate(2-) ⇌ acetyl-CoA(4-) + alpha-D-glucosamine 1-phosphate(1-)  (intracellular)
   Genes: glmU or MetaCyc_GHUL_1503_MONOMER
   KEGG R05332

21. acetyl-CoA:D-glucosamine-6-phosphate N-acetyltransferase, EC 2.3.1.4
   H(+) + CoA + N-acetyl-D-glucosamine 6-phosphate ⇌ acetyl-CoA(4-) + 2-ammonio-2-deoxy-D-glucopyranose 6-phosphate(1-)  (intracellular)
   Genes: nagA
   KEGG R02058

22. GTP:alpha-D-mannose-1-phosphate guanylyltransferase, EC 2.7.7.13
   H(+) + GTP + alpha-D-mannose 1-phosphate(2-) ⇌ diphosphate(3-) + GDP-alpha-D-mannose  (intracellular)
   KEGG R00885

23. ATP:D-fructose 6-phosphotransferase, EC 2.7.1.1, 2.7.1.4
   H(+) + ADP + beta-D-fructofuranose 6-phosphate(2-) ⇌ beta-D-fructofuranose + ATP  (intracellular)
   Genes: MetaCyc_GHUL_512_MONOMER
   KEGG R00760, R00867

24. UDP-N-acetyl-D-glucosamine 2-epimerase, EC 5.1.3.14
   UDP-N-acetyl-alpha-D-glucosamine(2-) ⇌ UDP-N-acetyl-alpha-D-mannosamine  (intracellular)
   Genes: wecB or MetaCyc_GHUL_1783_MONOMER
   KEGG R00420

25. Phosphoenolpyruvate:UDP-N-acetyl-D-glucosamine 1-carboxyvinyl-transferase, EC 2.5.1.7
   UDP-N-acetyl-alpha-D-glucosamine(2-) + phosphoenolpyruvate ⇌ UDP-N-acetyl-3-O-(1-carboxylatovinyl)-alpha-D-glucosamine + phosphate  (intracellular)
   Genes: murA or MetaCyc_GHUL_1772_MONOMER
   KEGG R00660

26. N-acetylmuramate 6-phosphate hydro-lyase (N-acetyl-D-glucosamine 6-phosphate forming), EC 4.2.1.126
   (R)-lactate + N-acetyl-D-glucosamine 6-phosphate ⇌ N-acetyl-beta-muramate 6-phosphate + H2O  (intracellular)
   Genes: murQ
   KEGG R08555

27. chitobiose N-acetylglucosaminohydrolase, EC 3.2.1.52
   N,N'-diacetylchitobiose + H2O ⇌ 2 N-acetyl-D-glucosamine  (intracellular)
   Genes: ACFER_RS07505
   KEGG R00022, R06141

Subsystem: Amino sugar and nucleotide sugar metabolism